Pathway: One carbon pool by folate - Microbacterium sp. BH-3-3-3
KEGG pathway mih00670
Organism: Microbacterium sp. BH-3-3-3 (Prokaryotes > Bacteria > Actinomycetota > Microbacterium)
Projected from a reference pathway through KEGG orthologs, so not all of it need apply to this organism.
Class: Metabolism > Metabolism of cofactors and vitamins

[C1-unit interconversion, prokaryotes (module M00140, partly present)]
1. Tetrahydrofolate <=> 5,10-Methylenetetrahydrofolate. 5,10-Methylenetetrahydrofolate + Glycine + H2O <=> Tetrahydrofolate + L-Serine (R00945, EC 2.1.2.1). Catalysed by glycine hydroxymethyltransferase: BJP65_05220.
2. 5,10-Methylenetetrahydrofolate <=> 5,10-Methenyltetrahydrofolate. 5,10-Methylenetetrahydrofolate + NADP+ <=> 5,10-Methenyltetrahydrofolate + NADPH (R01220, EC 1.5.1.5). Catalysed by methylenetetrahydrofolate dehydrogenase (NADP+) / methenyltetrahydrofolate cyclohydrolase: BJP65_05215.
3. 5,10-Methenyltetrahydrofolate <=> 10-Formyltetrahydrofolate. 5,10-Methenyltetrahydrofolate + H2O <=> 10-Formyltetrahydrofolate + H+ (R01655, EC 3.5.4.9). Catalysed by methylenetetrahydrofolate dehydrogenase (NADP+) / methenyltetrahydrofolate cyclohydrolase: BJP65_05215.
4. 10-Formyltetrahydrofolate <=> Tetrahydrofolate. Reaction R00943. No gene is listed for this step.

[Further reactions]
  Tetrahydrofolate <=> 5,10-Methylenetetrahydrofolate. [Protein]-S8-aminomethyldihydrolipoyllysine + Tetrahydrofolate <=> Dihydrolipoylprotein + 5,10-Methylenetetrahydrofolate + Ammonia (R04125, EC 2.1.2.10). Catalysed by glycine cleavage system T protein (aminomethyltransferase): BJP65_15345.
  5,10-Methylenetetrahydrofolate <=> Dihydrofolate. dUMP + 5,10-Methylenetetrahydrofolate <=> Dihydrofolate + dTMP (R02101, EC 2.1.1.45). Catalysed by thymidylate synthase: BJP65_03545.
  Dihydrofolate <=> Tetrahydrofolate. Tetrahydrofolate + NAD+ <=> Dihydrofolate + NADH + H+ (R00936, EC 1.5.1.3). Catalysed by dihydrofolate reductase: BJP65_03540.
  Dihydrofolate <=> Tetrahydrofolate. Tetrahydrofolate + NADP+ <=> Dihydrofolate + NADPH + H+ (R00939, EC 1.5.1.3). Catalysed by dihydrofolate reductase: BJP65_03540.
  5,10-Methenyltetrahydrofolate => Folinic acid. Folinic acid <=> 5,10-Methenyltetrahydrofolate + H2O (R02300, EC 2.1.2.10). Catalysed by glycine cleavage system T protein (aminomethyltransferase): BJP65_15345.
  Folinic acid => 5,10-Methenyltetrahydrofolate. ATP + Folinic acid + H+ <=> ADP + Orthophosphate + 5,10-Methenyltetrahydrofolate (R02301, EC 6.3.3.2). Catalysed by 5-formyltetrahydrofolate cyclo-ligase: BJP65_14325.
  5,10-Methenyltetrahydrofolate => Tetrahydrofolate. 5'-Phosphoribosylglycinamide + 5,10-Methenyltetrahydrofolate + H2O <=> 5'-Phosphoribosyl-N-formylglycinamide + Tetrahydrofolate (R04326, EC 2.1.2.2). Catalysed by phosphoribosylglycinamide formyltransferase 1: BJP65_05305.
  10-Formyltetrahydrofolate => Tetrahydrofolate. 10-Formyltetrahydrofolate + H2O <=> Formate + Tetrahydrofolate (R00944, EC 3.5.1.10). Catalysed by formyltetrahydrofolate deformylase: BJP65_10150.
  10-Formyltetrahydrofolate => Tetrahydrofolate. L-Methionyl-tRNA + 10-Formyltetrahydrofolate <=> Tetrahydrofolate + N-Formylmethionyl-tRNA (R03940, EC 2.1.2.9). Catalysed by methionyl-tRNA formyltransferase: BJP65_01580.
  10-Formyltetrahydrofolate <=> Tetrahydrofolate. 10-Formyltetrahydrofolate + 5'-Phosphoribosylglycinamide <=> Tetrahydrofolate + 5'-Phosphoribosyl-N-formylglycinamide (R04325, EC 2.1.2.2). Catalysed by phosphoribosylglycinamide formyltransferase 1: BJP65_05305.
  10-Formyltetrahydrofolate <=> Tetrahydrofolate. 10-Formyltetrahydrofolate + 1-(5'-Phosphoribosyl)-5-amino-4-imidazolecarboxamide <=> Tetrahydrofolate + 1-(5'-Phosphoribosyl)-5-formamido-4-imidazolecarboxamide (R04560, EC 2.1.2.3). Catalysed by phosphoribosylaminoimidazolecarboxamide formyltransferase / IMP cyclohydrolase: BJP65_05300.
  Folate => Tetrahydrofolate. Tetrahydrofolate + 2 NAD+ <=> Folate + 2 NADH + 2 H+ (R00937, EC 1.5.1.3). Catalysed by dihydrofolate reductase: BJP65_03540.
  Folate => Tetrahydrofolate. Tetrahydrofolate + 2 NADP+ <=> Folate + 2 NADPH + 2 H+ (R00940, EC 1.5.1.3). Catalysed by dihydrofolate reductase: BJP65_03540.
  Folate <=> Dihydrofolate. Dihydrofolate + NAD+ <=> Folate + NADH + H+ (R02235, EC 1.5.1.3). Catalysed by dihydrofolate reductase: BJP65_03540.
  Folate <=> Dihydrofolate. Dihydrofolate + NADP+ <=> Folate + NADPH + H+ (R02236, EC 1.5.1.3). Catalysed by dihydrofolate reductase: BJP65_03540.

[Modules complete in this genome]
  Methionine degradation (M00035)
  Glycine cleavage system (M00621)
